Path2Models BMID000000140650: Fatty acid degradation
Organism: Chloroflexus aurantiacus (strain ATCC 29364 / DSM 637 / Y-400-fl)
25 reactions and 25 genes.
The model assigns no subsystems; reactions are grouped by the KEGG pathway of their KEGG reaction, so a group may be only a fragment of its pathway. Arrows are two-way because the pipeline did not curate directions.

1. (S)-3-Hydroxybutanoyl-CoA hydro-lyase (MNXR1863_i), EC 4.2.1.-, 4.2.1.116, 4.2.1.17, 4.2.1.55
   H2O + crotonoyl-CoA(4-) ⇌ (S)-3-hydroxybutanoyl-CoA(4-)  (intracellular)
   Genes: Chy400_0108 or MetaCyc_GHIY_109_MONOMER or MetaCyc_GHIY_1487_MONOMER or MetaCyc_GHIY_1720_MONOMER or MetaCyc_GHIY_3972_MONOMER

2. (S)-3-Hydroxybutanoyl-CoA:NAD+ oxidoreductase (MNXR2899_i), EC 1.1.1.157, 1.1.1.211, 1.1.1.35
   H(+) + NADH(2-) + acetoacetyl-CoA(4-) ⇌ (S)-3-hydroxybutanoyl-CoA(4-) + NAD(+)  (intracellular)
   Genes: Chy400_3477

3. (S)-hydroxyhexanoyl-CoA:NAD+ oxidoreductase (MNXR2901_i), EC 1.1.1.211, 1.1.1.35
   H(+) + NADH(2-) + 3-oxohexanoyl-CoA ⇌ (S)-3-hydroxyhexanoyl-CoA + NAD(+)  (intracellular)
   Genes: Chy400_3477

4. (S)-Hydroxyhexanoyl-CoA hydro-lyase (MNXR1866_i), EC 4.2.1.-, 4.2.1.17, 4.2.1.74
   H2O + trans-hex-2-enoyl-CoA ⇌ (S)-3-hydroxyhexanoyl-CoA  (intracellular)
   Genes: Chy400_0108

5. (S)-hydroxyoctanoyl-CoA:NAD+ oxidoreductase (MNXR2902_i), EC 1.1.1.211, 1.1.1.35
   H(+) + NADH(2-) + 3-oxooctanoyl-CoA ⇌ (S)-3-hydroxyoctanoyl-CoA + NAD(+)  (intracellular)
   Genes: Chy400_3477

6. (S)-Hydroxyoctanoyl-CoA hydro-lyase (MNXR1867_i), EC 4.2.1.17, 4.2.1.74
   H2O + trans-oct-2-enoyl-CoA ⇌ (S)-3-hydroxyoctanoyl-CoA  (intracellular)
   Genes: Chy400_0108

7. (S)-hydroxydecanoyl-CoA:NAD+ oxidoreductase (MNXR2903_i), EC 1.1.1.211, 1.1.1.35
   H(+) + NADH(2-) + 3-oxodecanoyl-CoA ⇌ (S)-3-hydroxydecanoyl-CoA + NAD(+)  (intracellular)
   Genes: Chy400_3477

8. (S)-Hydroxydecanoyl-CoA hydro-lyase (MNXR1868_i), EC 4.2.1.17, 4.2.1.74
   H2O + trans-dec-2-enoyl-CoA ⇌ (S)-3-hydroxydecanoyl-CoA  (intracellular)
   Genes: Chy400_0108 or MetaCyc_GHIY_109_MONOMER or MetaCyc_GHIY_1487_MONOMER or MetaCyc_GHIY_1720_MONOMER or MetaCyc_GHIY_3972_MONOMER

9. (S)-3-hydroxydodecanoyl-CoA:NAD+ oxidoreductase (MNXR2904_i), EC 1.1.1.211, 1.1.1.35
   H(+) + NADH(2-) + 3-oxolauroyl-CoA ⇌ (S)-3-hydroxylauroyl-CoA + NAD(+)  (intracellular)
   Genes: Chy400_3477

10. (S)-3-Hydroxydodecanoyl-CoA hydro-lyase (MNXR1869_i), EC 4.2.1.17, 4.2.1.74
   H2O + trans-dodec-2-enoyl-CoA(4-) ⇌ (S)-3-hydroxylauroyl-CoA  (intracellular)
   Genes: Chy400_0108

11. primary_alcohol:NAD+ oxidoreductase (MNXR5765_i), EC 1.1.1.1, 1.1.1.71
   H(+) + NADH(2-) + aldehyde ⇌ NAD(+) + a primary alcohol  (intracellular)
   Genes: Chy400_1218 or Chy400_2455 or Chy400_3043 or Chy400_3429 or MetaCyc_GHIY_2493_MONOMER

12. (S)-3-Hydroxytetradecanoyl-CoA:NAD+ oxidoreductase (MNXR2905_i), EC 1.1.1.211, 1.1.1.35
   H(+) + NADH(2-) + 3-oxotetradecanoyl-CoA ⇌ (S)-3-hydroxytetradecanoyl-CoA + NAD(+)  (intracellular)
   Genes: Chy400_3477

13. (S)-3-Hydroxytetradecanoyl-CoA hydro-lyase (MNXR1870_i), EC 4.2.1.17, 4.2.1.74
   H2O + trans-tetradec-2-enoyl-CoA ⇌ (S)-3-hydroxytetradecanoyl-CoA  (intracellular)
   Genes: Chy400_0108

14. Aldehyde:NAD+ oxidoreductase (MNXR5569_i), EC 1.2.1.3, 1.2.1.5
   H2O + aldehyde + NAD(+) ⇌ 2 H(+) + NADH(2-) + fatty acid anion  (intracellular)
   Genes: Chy400_1913 or MetaCyc_GHIY_635_MONOMER or MetaCyc_GHIY_1497_MONOMER or MetaCyc_GHIY_1936_MONOMER or MetaCyc_GHIY_3647_MONOMER or MetaCyc_GHIY_1054_MONOMER

15. (S)-3-Hydroxyhexadecanoyl-CoA:NAD+ oxidoreductase (MNXR2906_i), EC 1.1.1.211, 1.1.1.35
   H(+) + NADH(2-) + 3-oxopalmitoyl-CoA(4-) ⇌ NAD(+) + (S)-3-hydroxypalmitoyl-CoA  (intracellular)
   Genes: Chy400_3477

16. (S)-3-Hydroxyhexadecanoyl-CoA hydro-lyase (MNXR1871_i), EC 4.2.1.17, 4.2.1.74
   H2O + (E)-hexadec-2-enoyl-CoA ⇌ (S)-3-hydroxypalmitoyl-CoA  (intracellular)
   Genes: Chy400_0108

17. butanoyl-CoA:acetyl-CoA C-butanoyltransferase (MNXR343_i), EC 2.3.1.155, 2.3.1.16, 2.3.1.9
   CoA + 3-oxohexanoyl-CoA ⇌ acetyl-CoA(4-) + butanoyl-CoA  (intracellular)
   Genes: Chy400_0249 or Chy400_1584 or Chy400_1673 or Chy400_3476

18. Hexanoyl-CoA:acetyl-CoA C-acyltransferase (MNXR344_i), EC 2.3.1.155, 2.3.1.16, 2.3.1.9
   CoA + 3-oxooctanoyl-CoA ⇌ acetyl-CoA(4-) + hexanoyl-CoA  (intracellular)
   Genes: Chy400_3476

19. Octanoyl-CoA:acetyl-CoA C-acyltransferase (MNXR345_i), EC 2.3.1.155, 2.3.1.16, 2.3.1.9
   CoA + 3-oxodecanoyl-CoA ⇌ acetyl-CoA(4-) + octanoyl-CoA(4-)  (intracellular)
   Genes: Chy400_3476

20. Decanoyl-CoA:acetyl-CoA C-acyltransferase (MNXR346_i), EC 2.3.1.155, 2.3.1.16, 2.3.1.9
   CoA + 3-oxolauroyl-CoA ⇌ acetyl-CoA(4-) + decanoyl-CoA  (intracellular)
   Genes: Chy400_3476

21. Lauroyl-CoA:acetyl-CoA C-acyltransferase (MNXR347_i), EC 2.3.1.155, 2.3.1.16, 2.3.1.9
   CoA + 3-oxotetradecanoyl-CoA ⇌ acetyl-CoA(4-) + lauroyl-CoA(4-)  (intracellular)
   Genes: Chy400_3476

22. myristoyl-CoA:acetylCoA C-myristoyltransferase (MNXR348_i), EC 2.3.1.155, 2.3.1.16, 2.3.1.9
   CoA + 3-oxopalmitoyl-CoA(4-) ⇌ acetyl-CoA(4-) + myristoyl-CoA(4-)  (intracellular)
   Genes: Chy400_3476

23. Acetyl-CoA:acetyl-CoA C-acetyltransferase (MNXR341_i), EC 2.3.1.16, 2.3.1.9
   CoA + acetoacetyl-CoA(4-) ⇌ 2 acetyl-CoA(4-)  (intracellular)
   Genes: Chy400_0249 or Chy400_1584 or Chy400_1673

24. Glutaryl-CoA:(acceptor) 2,3-oxidoreductase (decarboxylating) (MNXR55598_i), EC 1.3.8.6, 1.3.99.7
   H(+) + CO(2) + crotonoyl-CoA(4-) + FADH2 ⇌ 2 H(+) + glutaryl-CoA(5-) + FAD  (intracellular)
   Genes: Chy400_3838

25. Palmitate:CoA ligase (AMP-forming) (MNXR2003_i), EC 6.2.1.12, 6.2.1.3
   diphosphate(3-) + AMP + palmitoyl-CoA ⇌ palmitate + CoA + ATP  (intracellular)
   Genes: Chy400_1173 or Chy400_1187 or MetaCyc_GHIY_2065_MONOMER

Genes: Chy400_3477, Chy400_0108, MetaCyc_GHIY_109_MONOMER, MetaCyc_GHIY_1487_MONOMER, MetaCyc_GHIY_1720_MONOMER, MetaCyc_GHIY_3972_MONOMER, Chy400_0249, Chy400_1584, Chy400_1673, Chy400_3476, Chy400_1218, Chy400_2455, Chy400_3043, Chy400_3429, MetaCyc_GHIY_2493_MONOMER, Chy400_3838, Chy400_1913, MetaCyc_GHIY_635_MONOMER, MetaCyc_GHIY_1497_MONOMER, MetaCyc_GHIY_1936_MONOMER, MetaCyc_GHIY_3647_MONOMER, MetaCyc_GHIY_1054_MONOMER, Chy400_1173, Chy400_1187, MetaCyc_GHIY_2065_MONOMER